filtered-Reactions.tbl (DriesClose/Validation-PaRMMoSaHN): 5-methoxybenzimidazolyl adenosylcobamide biosynthesis from adenosylcobinamide-GDP
Organism: an organism or community that the file does not name
4 reactions and 2 genes.

reaction | equation | compartment | EC | gene rule | PMID
rxn02897_c0: Nicotinate-nucleotide:dimethylbenzimidazole phospho-D-ribosyltransferase | Nicotinate ribonucleotide + Dimethylbenzimidazole <=> H+ + Niacin + alpha-Ribazole 5'-phosphate | cytosol | 2.4.2.21 | KMAKEL_18870 | -
rxn03538_c0: Adenosylcobalamin 5'-phosphate synthase | alpha-Ribazole + Adenosylcobinamide-GDP <=> H+ + GMP + Calomide | cytosol | 2.7.8.26 | KMAKEL_18880 | -
rxn10582_c0: Nicotinate-nucleotide 5-hydroxybenzimidazole phosphoribosyltransferase | Nicotinate ribonucleotide + 5-hydroxybenzimidazole => H+ + Niacin + N1-(5-Phospho-alpha-D-ribosyl)-5-hydroxybenzimidazole | cytosol | 2.4.2.21 | KMAKEL_18870 | -
rxn46006_c0: adenosylcobinamide-GDP ribazoletransferase | Adenosylcobinamide-GDP + N1-(5-Phospho-alpha-D-ribosyl)-5-hydroxybenzimidazole => H+ + GMP + Coalpha-[alpha-(5-hydroxybenzimidazolyl)]-Cobeta-adenosylcobamide 5'-phosphate | cytosol | 2.7.8.26 | KMAKEL_18880 | -